One subsystem of AGORA2 Lactobacillus plantarum subsp plantarum P 8, a genome-scale metabolic model of Lactobacillus plantarum subsp plantarum P 8, version 2.01: 178 reactions and 194 genes (part 2 of 2).
Reactions are grouped by the subsystem they have in other AGORA2 strains.

- 4-Amino-5-hydroxymethyl-2-methylpyrimidine [extracellular] + proton [extracellular] -> 4-Amino-5-hydroxymethyl-2-methylpyrimidine [cytoplasm] + proton [cytoplasm]. Hydroxymethylpyrimidine transport via proton symporter, encoded by 767468.48.95.peg.
- Hypoxanthine [extracellular] <-> Hypoxanthine [cytoplasm]. Hypoxanthine Transport, encoded by LBP_RS03140 or LBP_RS10820.
- ATP [cytoplasm] + Water [cytoplasm] + L-isoleucine [extracellular] -> ADP [cytoplasm] + proton [cytoplasm] + L-isoleucine [cytoplasm] + hydrogenphosphate [cytoplasm]. L-isoleucine transport via ABC system, encoded by 767468.48.2444_24.peg or 767468.48.2445_25.peg or 767468.48.2446_26.peg or 767468.48.2447_23.peg or 767468.48.2448_22.peg.
- proton [extracellular] + L-isoleucine [extracellular] <-> proton [cytoplasm] + L-isoleucine [cytoplasm]. L-isoleucine reversible transport via proton symport, encoded by LBP_RS08740 or LBP_RS14625 or LBP_RS13675.
- L-isoleucine [extracellular] + Sodium [extracellular] -> L-isoleucine [cytoplasm] + Sodium [cytoplasm]. Transport of L-Isoleucine  via Sodium Symport, encoded by 767468.48.1806_27.peg or 767468.48.2814_27.peg or 767468.48.3019_27.peg.
- ATP [cytoplasm] + Water [cytoplasm] + Isethionic acid [extracellular] -> ADP [cytoplasm] + proton [cytoplasm] + Isethionic acid [cytoplasm] + hydrogenphosphate [cytoplasm]. isethionate transport via ABC system, encoded by unknown gene and LBP_RS01990 and LBP_RS01995.
- proton [extracellular] + Lactulose [extracellular] <-> proton [cytoplasm] + Lactulose [cytoplasm]. Lactulose transport via proton symport, no gene assigned.
- lithocholate [cytoplasm] + proton [cytoplasm] <-> lithocholate [extracellular] + proton [extracellular]. Lithocholate exporter, no gene assigned.
- ATP [cytoplasm] + Water [cytoplasm] + Lactose [extracellular] -> ADP [cytoplasm] + proton [cytoplasm] + Lactose [cytoplasm] + hydrogenphosphate [cytoplasm]. lactose transport via ABC system (import), no gene assigned.
- L-cysteate(1-) [extracellular] + ATP [cytoplasm] + Water [cytoplasm] -> L-cysteate(1-) [cytoplasm] + ADP [cytoplasm] + proton [cytoplasm] + hydrogenphosphate [cytoplasm]. L-cysteate transport via ABC system, encoded by LBP_RS01995 and unknown gene and LBP_RS01990.
- ATP [cytoplasm] + Water [cytoplasm] + L-leucine [extracellular] -> ADP [cytoplasm] + proton [cytoplasm] + L-leucine [cytoplasm] + hydrogenphosphate [cytoplasm]. L-leucine transport via ABC system, encoded by 767468.48.2444_24.peg or 767468.48.2445_25.peg or 767468.48.2446_26.peg or 767468.48.2447_23.peg or 767468.48.2448_22.peg.
- proton [extracellular] + L-leucine [extracellular] <-> proton [cytoplasm] + L-leucine [cytoplasm]. L-leucine reversible transport via proton symport, encoded by LBP_RS08740 or LBP_RS13675 or LBP_RS14625.
- L-leucine [extracellular] + Sodium [extracellular] -> L-leucine [cytoplasm] + Sodium [cytoplasm]. Transport of L-Leucine via Sodium Symport, encoded by 767468.48.1806_27.peg or 767468.48.2814_27.peg or 767468.48.3019_27.peg.
- proton [extracellular] + L-lysine [cytoplasm] -> proton [cytoplasm] + L-lysine [extracellular]. L-lysine transport out via proton antiport (cytoplasm to extracellular), encoded by LBP_RS05260.
- proton [extracellular] + L-lactate [extracellular] <-> proton [cytoplasm] + L-lactate [cytoplasm]. L-Lactate Reversible Transport via Proton Symport, encoded by LBP_RS06835.
- L-malate [extracellular] + Sodium [extracellular] <-> L-malate [cytoplasm] + Sodium [cytoplasm]. na1[c]/malate symporter, encoded by LBP_RS14810 or LBP_RS04210 or LBP_RS00225.
- proton [extracellular] + L-malate [extracellular] <-> proton [cytoplasm] + L-malate [cytoplasm]. L-malate reversible transport via proton symport, encoded by LBP_RS04210 or LBP_RS00225 or LBP_RS14810.
- ATP [cytoplasm] + Water [cytoplasm] + Maltohexaose [extracellular] -> ADP [cytoplasm] + proton [cytoplasm] + Maltohexaose [cytoplasm] + hydrogenphosphate [cytoplasm]. maltohexaose transport via ABC system, encoded by LBP_RS00710 or LBP_RS00715 or LBP_RS00705.
- ATP [cytoplasm] + Water [cytoplasm] + maltotriose [extracellular] -> ADP [cytoplasm] + proton [cytoplasm] + maltotriose [cytoplasm] + hydrogenphosphate [cytoplasm]. Maltotriose transport via ABC system (EC 3.6.3), encoded by LBP_RS00705 and LBP_RS00710 and unknown gene and LBP_RS00715.
- ATP [cytoplasm] + Water [cytoplasm] + Maltose [extracellular] -> ADP [cytoplasm] + proton [cytoplasm] + Maltose [cytoplasm] + hydrogenphosphate [cytoplasm]. maltose transport via ABC system (EC 3.6.3.19), encoded by LBP_RS00730 or (LBP_RS00715 and LBP_RS00710 and LBP_RS00705).
- Maltose [extracellular] + Phosphoenolpyruvate [cytoplasm] -> Maltose 6-phosphate [cytoplasm] + Pyruvate [cytoplasm]. maltose transport via PEP:Pyr PTS, encoded by unknown gene and LBP_RS10220 and LBP_RS10220 and LBP_RS04700.
- ATP [cytoplasm] + Water [cytoplasm] + mannotriose (beta-1,4) [extracellular] -> ADP [cytoplasm] + proton [cytoplasm] + mannotriose (beta-1,4) [cytoplasm] + hydrogenphosphate [cytoplasm]. mannotriose transport via ABC transporter, no gene assigned.
- ATP [cytoplasm] + Water [cytoplasm] + D-Mannose [extracellular] -> ADP [cytoplasm] + proton [cytoplasm] + D-Mannose [cytoplasm] + hydrogenphosphate [cytoplasm]. mannose transport via ABC transporter, no gene assigned.
- D-Mannose [extracellular] + Phosphoenolpyruvate [cytoplasm] -> D-Mannose 6-phosphate [cytoplasm] + Pyruvate [cytoplasm]. D-mannose transport via PEP:Pyr PTS, encoded by LBP_RS02280 or (LBP_RS02275 and (LBP_RS02300 or LBP_RS02270) and LBP_RS04700 and LBP_RS02270 and unknown gene).
- ATP [cytoplasm] + Water [cytoplasm] + Melibiose [extracellular] -> ADP [cytoplasm] + proton [cytoplasm] + Melibiose [cytoplasm] + hydrogenphosphate [cytoplasm]. melibiose transport via ABC system (import), no gene assigned.
- ATP [cytoplasm] + Water [cytoplasm] + L-methionyl-L-alanine [extracellular] -> ADP [cytoplasm] + proton [cytoplasm] + L-methionyl-L-alanine [cytoplasm] + hydrogenphosphate [cytoplasm]. L-methionyl-L-alanine transport via ABC system, encoded by LBP_RS04670 or LBP_RS04660 or LBP_RS04665 or LBP_RS02850 or LBP_RS14315 or LBP_RS00815 or LBP_RS00820 or LBP_RS04650 or LBP_RS00370 or LBP_RS00080.
- ATP [cytoplasm] + Water [cytoplasm] + D-Methionine [extracellular] -> ADP [cytoplasm] + proton [cytoplasm] + D-Methionine [cytoplasm] + hydrogenphosphate [cytoplasm]. D-methionine transport via ABC system, encoded by unknown gene and (LBP_RS09465 or LBP_RS06540) and (LBP_RS06545 or WP_041142766.1 or LBP_RS09460).
- ATP [cytoplasm] + Water [cytoplasm] + L-Methionine Sulfoxide [extracellular] -> ADP [cytoplasm] + proton [cytoplasm] + L-Methionine Sulfoxide [cytoplasm] + hydrogenphosphate [cytoplasm]. L-methionine S-oxide transport via ABC system, encoded by unknown gene and (LBP_RS09465 or LBP_RS06540) and (LBP_RS09460 or WP_041142766.1 or LBP_RS06545).
- ATP [cytoplasm] + Water [cytoplasm] + L-methionine-R-sulfoxide [extracellular] -> ADP [cytoplasm] + proton [cytoplasm] + L-methionine-R-sulfoxide [cytoplasm] + hydrogenphosphate [cytoplasm]. L-methionine R-oxide transport via ABC system, encoded by unknown gene and (LBP_RS09460 or LBP_RS06545 or WP_041142766.1) and (LBP_RS09465 or LBP_RS06540).
- ATP [cytoplasm] + Water [cytoplasm] + L-methionine [extracellular] -> ADP [cytoplasm] + proton [cytoplasm] + L-methionine [cytoplasm] + hydrogenphosphate [cytoplasm]. L-methionine transport via ABC system, encoded by 767468.48.122_28.peg or 767468.48.123_27.peg or 767468.48.124_26.peg or 767468.48.1343_23.peg or 767468.48.1344_24.peg or 767468.48.1345_25.peg or 767468.48.1932_25.peg or 767468.48.1933_24.peg or 767468.48.1934_23.peg.
- Menaquinone 7 [extracellular] -> Menaquinone 7 [cytoplasm]. Menaquinone secretion (menaquinone 7), no gene assigned.
- D-Mannitol [extracellular] + Phosphoenolpyruvate [cytoplasm] -> D-Mannitol 1-phosphate [cytoplasm] + Pyruvate [cytoplasm]. mannitol transport via PEP:Pyr PTS, encoded by unknown gene and LBP_RS00975 and LBP_RS04700 and LBP_RS00985 and LBP_RS00975.
- ATP [cytoplasm] + Water [cytoplasm] + Mn2+ [extracellular] -> ADP [cytoplasm] + proton [cytoplasm] + Mn2+ [cytoplasm] + hydrogenphosphate [cytoplasm]. manganese transport via ABC system (EC 3.6.3.35), encoded by LBP_RS04185 and unknown gene and LBP_RS04190 and LBP_RS04195.
- proton [extracellular] + Mn2+ [extracellular] -> proton [cytoplasm] + Mn2+ [cytoplasm]. manganese transport in via proton symport, encoded by LBP_RS14430 or LBP_RS04845 or LBP_RS14735 or LBP_RS11985 or LBP_RS01130.
- ATP [cytoplasm] + Water [cytoplasm] + 3-(n-Morpholino)Propanesulfonic Acid [extracellular] -> ADP [cytoplasm] + proton [cytoplasm] + 3-(n-Morpholino)Propanesulfonic Acid [cytoplasm] + hydrogenphosphate [cytoplasm]. MOPS transport via ABC system, encoded by unknown gene and LBP_RS01990 and LBP_RS01995.
- ATP [cytoplasm] + Water [cytoplasm] + methanesulfonate [extracellular] -> ADP [cytoplasm] + proton [cytoplasm] + methanesulfonate [cytoplasm] + hydrogenphosphate [cytoplasm]. methanesulfonate transport via ABC system (periplasm), encoded by LBP_RS01995 and LBP_RS01990 and unknown gene.
- 5-Methyltetrahydrofolate [cytoplasm] -> 5-Methyltetrahydrofolate [extracellular]. Transport of Thf, Extracellular, no gene assigned.
- Nicotinate [extracellular] -> Nicotinate [cytoplasm]. Uptake of Nicotinic Acid, encoded by 767468.48.2071.peg.
- proton [extracellular] + Sodium [cytoplasm] -> proton [cytoplasm] + Sodium [extracellular]. sodium transport out via proton antiport, encoded by WP_015640084.1 or WP_003644809.1 or LBP_RS10690 or WP_015640981.1 or LBP_RS10475 or WP_003645812.1 or WP_003646565.1 or LBP_RS02995 or ((WP_003645812.1 or WP_003646565.1 or LBP_RS02995 or LBP_RS10690 or WP_003644809.1 or WP_015640084.1 or WP_015640981.1 or LBP_RS10475) and WP_003643687.1).
- Ammonium [extracellular] <-> Ammonium [cytoplasm]. Transport of Ammonium ion (EC 3.2.1.18), no gene assigned.
- NMN [extracellular] -> NMN [cytoplasm]. NMN permease, encoded by 767468.48.447_8.peg.
- O2 [extracellular] -> O2 [cytoplasm]. O2 transport in via diffusion, no gene assigned.
- ATP [cytoplasm] + Water [cytoplasm] + Lead [cytoplasm] -> ADP [cytoplasm] + proton [cytoplasm] + Lead [extracellular] + hydrogenphosphate [cytoplasm]. Lead (Pb+2) ABC transporter, encoded by LBP_RS12185 or LBP_RS15040 or LBP_RS13185 or LBP_RS13320.
- proton [extracellular] + L-phenylalanine [extracellular] <-> proton [cytoplasm] + L-phenylalanine [cytoplasm]. L-phenylalanine reversible transport via proton symport, no gene assigned.
- ATP [cytoplasm] + Water [cytoplasm] + hydrogenphosphate [extracellular] -> ADP [cytoplasm] + proton [cytoplasm] + 2 hydrogenphosphate [cytoplasm]. phosphate transport via ABC system (EC 3.6.3.27), encoded by LBP_RS02695 and (LBP_RS02705 or LBP_RS02710) and (LBP_RS02690 or LBP_RS02640) and LBP_RS02700.
- ATP [cytoplasm] + Water [cytoplasm] + (R)-Pantothenate [extracellular] -> ADP [cytoplasm] + proton [cytoplasm] + hydrogenphosphate [cytoplasm] + (R)-Pantothenate [cytoplasm]. Pantothenate transport via ECF transporter, encoded by 767468.48.883.peg.
- ATP [cytoplasm] + Water [cytoplasm] + L-proline [extracellular] -> ADP [cytoplasm] + proton [cytoplasm] + hydrogenphosphate [cytoplasm] + L-proline [cytoplasm]. L-proline transport via ABC system, encoded by LBP_RS01550 or LBP_RS01545.
- ATP [cytoplasm] + Water [cytoplasm] + Putrescine [extracellular] -> ADP [cytoplasm] + proton [cytoplasm] + hydrogenphosphate [cytoplasm] + Putrescine [cytoplasm]. Putrescine-ABC transport (EC 3.6.3.31), encoded by LBP_RS01315 and LBP_RS01320 and unknown genes and LBP_RS01330 and unknown gene and LBP_RS01325.
- ATP [cytoplasm] + Water [cytoplasm] + Pyridoxamine [extracellular] -> ADP [cytoplasm] + proton [cytoplasm] + hydrogenphosphate [cytoplasm] + Pyridoxamine [cytoplasm]. Pyridoxamine transport via ECF transporter, no gene assigned.
- ATP [cytoplasm] + Water [cytoplasm] + Pyridoxine [extracellular] -> ADP [cytoplasm] + proton [cytoplasm] + hydrogenphosphate [cytoplasm] + Pyridoxine [cytoplasm]. Pyridoxine transport via ECF transporter, encoded by 767468.48.2069_17.peg or 767468.48.2300_18.peg.
- ATP [cytoplasm] + Water [cytoplasm] + Ubiquinone-8 [extracellular] -> ADP [cytoplasm] + proton [cytoplasm] + hydrogenphosphate [cytoplasm] + Ubiquinone-8 [cytoplasm]. Ubiquinone-8 uptake via ABC transporter, no gene assigned.
- proton [extracellular] + Riboflavin [extracellular] <-> proton [cytoplasm] + Riboflavin [cytoplasm]. riboflavin transport in via proton symport reversible, encoded by LBP_RS07115.
- ATP [cytoplasm] + Water [cytoplasm] + Riboflavin [extracellular] -> ADP [cytoplasm] + proton [cytoplasm] + hydrogenphosphate [cytoplasm] + Riboflavin [cytoplasm]. Riboflavin Transport (ATP Dependent), encoded by 767468.48.1467.peg.
- Phosphoenolpyruvate [cytoplasm] + Salicin [extracellular] -> Pyruvate [cytoplasm] + Salicin 6-phosphate [cytoplasm]. salicin transport via PEP:Pyr PTS, encoded by LBP_RS04700 and (LBP_RS03280 or LBP_RS13870 or LBP_RS13850) and unknown gene and (LBP_RS03280 or LBP_RS13870 or LBP_RS13850) and (LBP_RS03280 or LBP_RS13870 or LBP_RS13850).
- Phosphoenolpyruvate [cytoplasm] + D-glucitol [extracellular] -> Pyruvate [cytoplasm] + D-Sorbitol 6-phosphate [cytoplasm]. D sorbitol transport via PEPPyr PTS, encoded by LBP_RS04700 and LBP_RS14140 and unknown gene and LBP_RS14135 and LBP_RS14145.
- proton [extracellular] + sulfate [extracellular] <-> proton [cytoplasm] + sulfate [cytoplasm]. sulfate transport in via proton symport, no gene assigned.
- ATP [cytoplasm] + Water [cytoplasm] + Spermidine [extracellular] -> ADP [cytoplasm] + proton [cytoplasm] + hydrogenphosphate [cytoplasm] + Spermidine [cytoplasm]. spermidine transport via ABC system (EC 3.6.3.31), encoded by LBP_RS01325 and unknown gene and LBP_RS01330 and unknown genes and LBP_RS01315 and LBP_RS01320.
- ATP [cytoplasm] + Water [cytoplasm] + Stachyose [extracellular] -> ADP [cytoplasm] + proton [cytoplasm] + hydrogenphosphate [cytoplasm] + Stachyose [cytoplasm]. stachyose transport via ABC system (import), no gene assigned.
- proton [extracellular] + Succinate [extracellular] <-> proton [cytoplasm] + Succinate [cytoplasm]. succinate transport via proton symport, no gene assigned.
- Phosphoenolpyruvate [cytoplasm] + Sucrose [extracellular] -> Pyruvate [cytoplasm] + Sucrose 6-phosphate [cytoplasm]. sucrose transport via PEP:Pyr PTS (EC 2.7.1.69), encoded by LBP_RS04700 and (LBP_RS12770 or LBP_RS00765) and (LBP_RS00765 or LBP_RS12770) and unknown gene.
- ATP [cytoplasm] + Water [cytoplasm] + sulfoacetate [extracellular] -> ADP [cytoplasm] + proton [cytoplasm] + hydrogenphosphate [cytoplasm] + sulfoacetate [cytoplasm]. sulfoacetate transport via ABC system, encoded by LBP_RS01995 and unknown gene and LBP_RS01990.
- ATP [cytoplasm] + Water [cytoplasm] + Taurine [extracellular] -> ADP [cytoplasm] + proton [cytoplasm] + hydrogenphosphate [cytoplasm] + Taurine [cytoplasm]. taurine transport via ABC system (EC 3.6.3.36), encoded by (LBP_RS01995 and unknown gene and LBP_RS01990) or LBP_RS01985.
- 5,6,7,8-Tetrahydrofolate [cytoplasm] -> 5,6,7,8-Tetrahydrofolate [extracellular]. Tetrahydrofolate secretion, no gene assigned.
- ATP [cytoplasm] + Water [cytoplasm] + Thiamin [extracellular] -> ADP [cytoplasm] + proton [cytoplasm] + hydrogenphosphate [cytoplasm] + Thiamin [cytoplasm]. thiamine transport via ABC system, encoded by 767468.48.1719_25.peg.
- proton [cytoplasm] + Thiamin [extracellular] <-> proton [extracellular] + Thiamin [cytoplasm]. Thiamine Transport in via Proton Antiport, encoded by LBP_RS13360.
- proton [extracellular] + L-threonine [extracellular] <-> proton [cytoplasm] + L-threonine [cytoplasm]. L-threonine reversible transport via proton symport, no gene assigned.
- Phosphoenolpyruvate [cytoplasm] + Trehalose [extracellular] -> Pyruvate [cytoplasm] + alpha,alpha-Trehalose 6-phosphate [cytoplasm]. trehalose transport via PEP:Pyr PTS (EC 2.7.1.69), encoded by LBP_RS04700 and (LBP_RS12870 or LBP_RS01080 or LBP_RS01085) and (LBP_RS12870 or LBP_RS01085 or LBP_RS01080) and unknown gene.
- proton [extracellular] + uracil [extracellular] -> proton [cytoplasm] + uracil [cytoplasm]. uracil transport in via proton symport, encoded by LBP_RS13360 or LBP_RS09550 or WP_041142767.1.
- ATP [cytoplasm] + Water [cytoplasm] + L-valine [extracellular] -> ADP [cytoplasm] + proton [cytoplasm] + hydrogenphosphate [cytoplasm] + L-valine [cytoplasm]. L-valine transport via ABC system, encoded by 767468.48.2444_24.peg or 767468.48.2445_25.peg or 767468.48.2446_26.peg or 767468.48.2447_23.peg or 767468.48.2448_22.peg.
- proton [extracellular] + L-valine [extracellular] <-> proton [cytoplasm] + L-valine [cytoplasm]. L-valine reversible transport via proton symport, encoded by LBP_RS08740 or LBP_RS13675 or LBP_RS14625.
- Sodium [extracellular] + L-valine [extracellular] -> Sodium [cytoplasm] + L-valine [cytoplasm]. L-Valine Transport in via Sodium Symport, encoded by 767468.48.1806_27.peg or 767468.48.2814_27.peg or 767468.48.3019_27.peg.
- proton [extracellular] + Xanthine [extracellular] -> proton [cytoplasm] + Xanthine [cytoplasm]. xanthine transport in via proton symport, encoded by 767468.48.2217.peg or 767468.48.3072.peg.
- ATP [cytoplasm] + Water [cytoplasm] + Xylooligosaccharide, xylotetraose [extracellular] -> ADP [cytoplasm] + proton [cytoplasm] + hydrogenphosphate [cytoplasm] + Xylooligosaccharide, xylotetraose [cytoplasm]. Xylotetraose transport via ABC system, no gene assigned.
- aldehydo-D-xylose [extracellular] <-> aldehydo-D-xylose [cytoplasm]. D-Xylose Reversible Transport, encoded by LBP_RS01390 or LBP_RS03710.
- L-glutamate [extracellular] + Sodium [extracellular] -> L-glutamate [cytoplasm] + Sodium [cytoplasm]. Major Facilitator (Mfs) Tcdb:2.A.18.6.3, encoded by LBP_RS11285.
- Chloride [extracellular] <-> Chloride [cytoplasm]. Major Facilitator(MFS) TCDB:2.A.1.14.6, no gene assigned.
- proton [extracellular] + L-serine [extracellular] -> proton [cytoplasm] + L-serine [cytoplasm]. Major Facilitator (Mfs) Tcdb:2.A.18.8.1, encoded by LBP_RS13225 or LBP_RS06820 or LBP_RS09005 or LBP_RS01580 or C7M33_RS08480 [WP_003642044.1] or LBP_RS01890.
- L-serine [extracellular] <-> L-serine [cytoplasm]. Major Facilitator (Mfs) Tcdb:2.A.1.44.1, encoded by 767468.48.328_12.peg or 767468.48.375_12.peg or 767468.48.393_11.peg.
- 7-Aminoclonazepam [extracellular] <-> 7-Aminoclonazepam [cytoplasm]. 7-Aminoclonazepam transport, reversible, hypothetical reaction, no gene assigned.
- 7-Amino Nitrozepam [extracellular] <-> 7-Amino Nitrozepam [cytoplasm]. 7-Amino Nitrozepam transport, reversible, hypothetical reaction, no gene assigned.
- Chloramphenicol [extracellular] <-> Chloramphenicol [cytoplasm]. Chloramphenicol transport, reversible, hypothetical reaction, no gene assigned.
- Clonazepam [extracellular] <-> Clonazepam [cytoplasm]. Clonazepam transport, reversible, hypothetical reaction, no gene assigned.
- 1,4-Dihydroxy-2-naphthoate [extracellular] <-> 1,4-Dihydroxy-2-naphthoate [cytoplasm]. Transport of 1,4-Dihydroxy-2-naphthoate, hypothetical reaction, no gene assigned.
- Nitrosochloramphenicol [extracellular] <-> Nitrosochloramphenicol [cytoplasm]. Nitrosochloramphenicol transport, reversible, hypothetical reaction, no gene assigned.
- Nitrazepam, Benzalin, Neozepam [extracellular] <-> Nitrazepam, Benzalin, Neozepam [cytoplasm]. Nitrazepam transport, reversible, hypothetical reaction, no gene assigned.
- ATP [cytoplasm] + Cu2+ [extracellular] + Water [cytoplasm] -> ADP [cytoplasm] + Cu2+ [cytoplasm] + proton [cytoplasm] + hydrogenphosphate [cytoplasm]. Copper transport via ABC system (EC 3.6.3.4), encoded by LBP_RS13320 or WP_003645551.1 or LBP_RS13185 or WP_041142923.1 or LBP_RS15040 or LBP_RS12185.
- ATP [cytoplasm] + Cu2+ [cytoplasm] + Water [cytoplasm] -> ADP [cytoplasm] + Cu2+ [extracellular] + proton [cytoplasm] + hydrogenphosphate [cytoplasm]. Copper export via ATPase (EC 3.6.3, 3.6.3.4), encoded by WP_041142923.1 or LBP_RS12185 or LBP_RS15040 or LBP_RS13185 or LBP_RS13320 or WP_003645551.1.
- ATP [cytoplasm] + Water [cytoplasm] + magnesium [extracellular] -> ADP [cytoplasm] + proton [cytoplasm] + magnesium [cytoplasm] + hydrogenphosphate [cytoplasm]. magnesium transport via ABC system (EC 3.6.3.2), no gene assigned.
- magnesium [cytoplasm] <-> magnesium [extracellular]. magnesium transport in/out via permease (no H+), encoded by C7M33_RS01945 [WP_003646585.1] or LBP_RS08710 or LBP_RS10345.
- ATP [cytoplasm] + Water [cytoplasm] + D-ribose [cytoplasm] -> ADP [cytoplasm] + proton [cytoplasm] + hydrogenphosphate [cytoplasm] + D-ribose [extracellular]. D-ribose transport out via ABC system, encoded by unknown genes and LBP_RS14170 and unknown gene.
- ATP [cytoplasm] + Water [cytoplasm] + D-ribose [extracellular] -> ADP [cytoplasm] + proton [cytoplasm] + hydrogenphosphate [cytoplasm] + D-ribose [cytoplasm]. D-ribose transport via ABC system (EC 3.6.3.17), encoded by unknown genes and LBP_RS14170 and unknown gene) or LBP_RS14165.

Subsystem: Transport, extracellular